AGORA2 Klebsiella pneumoniae subsp pneumoniae KPNIH10: Others
Organism: Klebsiella pneumoniae subsp pneumoniae KPNIH10
5 reactions and 11 genes.
Reactions are grouped by the subsystem they have in other AGORA2 strains.

- 2,3-Dihydroxybenzoate + ATP + proton → (2,3-Dihydroxybenzoyl)adenylate + Diphosphate in the cytoplasm. 2,3-dihydroxybenzoate adenylate synthase (EC 2.7.7.58), encoded by KPNIH10_RS07520.
- Malonate + proton → Acetate + Carbon dioxide in the cytoplasm. Malonate decarboxylase (EC 4.1.1.89), encoded by KPNIH10_RS12765 and unknown gene and KPNIH10_RS12770 and (WP_002888347.1 or WP_004152239.1) and KPNIH10_RS12775 and unknown gene and KPNIH10_RS12785.
- Nicotinamide adenine dinucleotide phosphate + Protein dithiol ⇌ proton + Nicotinamide adenine dinucleotide phosphate - reduced + Protein disulfide in the cytoplasm. NADPH protein-disulfide oxidoreductase, encoded by KPNIH10_RS02025.
- ATP + Dephospho-CoA + proton ⇌ Adenine + 2-(5-triphosphoribosyl)-3-dephospho-CoA in the cytoplasm. triphosphoribosyl-dephospho-CoA synthase, encoded by WP_002913827.1 or KPNIH10_RS19645.
- Water + Peptide-L-methionine + Oxidized thioredoxin ⇌ Peptide-L-methionine (R)-S-oxide + Reduced thioredoxin in the cytoplasm. Peptide-methionine thioredoxin-disulfide S-oxidoreductase, encoded by KPNIH10_RS10710.

Genes: KPNIH10_RS07520, KPNIH10_RS12765, KPNIH10_RS12770, WP_002888347.1, WP_004152239.1, KPNIH10_RS12775, KPNIH10_RS12785, KPNIH10_RS02025, WP_002913827.1, KPNIH10_RS19645, KPNIH10_RS10710